azospira_genomic (mishakula-group/community_sampling): purine nucleobases degradation II (anaerobic)
Organism: an organism or community that the file does not name
9 reactions and 5 genes.
The model file names no subsystems; reactions are grouped by the subsystem or pathway that their identifiers have in BiGG, VMH, KEGG or MetaCyc, so a group may be only a fragment of its pathway.

- Phosphate0 [oryzae_c] + Acetyl-CoA0 [oryzae_c] + 0.01 oryzae_PTAr_oryzae_c upper bound [fraction_reaction] ⇌ CoA0 [oryzae_c] + Acetylphosphate0 [oryzae_c] + 0.01 oryzae_PTAr_oryzae_c lower bound [fraction_reaction]. acetyl-CoA:phosphate acetyltransferase (EC 2.3.1.8), encoded by oryzae_NC_016616_1_3244409_3245200.
- ATP0 [oryzae_c] + Acetate0 [oryzae_c] + 0.01 oryzae_ACKr_oryzae_c upper bound [fraction_reaction] ⇌ ADP0 [oryzae_c] + Acetylphosphate0 [oryzae_c] + 0.01 oryzae_ACKr_oryzae_c lower bound [fraction_reaction]. ATP:acetate phosphotransferase (EC 2.7.2.1), encoded by oryzae_NC_016616_1_3245257_3246423.
- ATP0 [oryzae_c] + Propionate0 [oryzae_c] + 0.01 oryzae_rxn00985_oryzae_c0_oryzae_c upper bound [fraction_reaction] ⇌ ADP0 [oryzae_c] + Propionyl phosphate0 [oryzae_c] + 0.01 oryzae_rxn00985_oryzae_c0_oryzae_c lower bound [fraction_reaction]. ATP:propanoate phosphotransferase (EC 2.7.2.15, 2.7.2.1), encoded by oryzae_NC_016616_1_3245257_3246423.
- NADP0 [oryzae_c] + 5-10-Methylenetetrahydrofolate0 [oryzae_c] + 0.01 oryzae_MTHFD_oryzae_c upper bound [fraction_reaction] ⇌ NADPH0 [oryzae_c] + 5-10-Methenyltetrahydrofolate0 [oryzae_c] + 0.01 oryzae_MTHFD_oryzae_c lower bound [fraction_reaction]. 5,10-methylenetetrahydrofolate:NADP+ oxidoreductase (EC 1.5.1.5), encoded by NC_016616_1_92490_91645.
- H2O0 [oryzae_c] + 5-10-Methenyltetrahydrofolate0 [oryzae_c] + 0.01 oryzae_MTHFC_oryzae_c upper bound [fraction_reaction] ⇌ H+0 [oryzae_c] + 10-Formyltetrahydrofolate0 [oryzae_c] + 0.01 oryzae_MTHFC_oryzae_c lower bound [fraction_reaction]. 5,10-Methenyltetrahydrofolate 5-hydrolase (decyclizing) (EC 3.5.4.9), encoded by NC_016616_1_92490_91645.
- H2O0 [oryzae_c] + 10-Formyltetrahydrofolate0 [oryzae_c] + 0.01 oryzae_FTHFD_oryzae_c upper bound [fraction_reaction] → H+0 [oryzae_c] + Formate0 [oryzae_c] + Tetrahydrofolate0 [oryzae_c]. 10-Formyltetrahydrofolate amidohydrolase (EC 3.5.1.10), encoded by oryzae_NC_016616_1_763311_764141.
- H2O0 [oryzae_c] + Glycine0 [oryzae_c] + 5-10-Methylenetetrahydrofolate0 [oryzae_c] + 0.01 oryzae_GHMT_oryzae_c upper bound [fraction_reaction] ⇌ L-Serine0 [oryzae_c] + Tetrahydrofolate0 [oryzae_c] + 0.01 oryzae_GHMT_oryzae_c lower bound [fraction_reaction]. 5,10-Methylenetetrahydrofolate:glycine hydroxymethyltransferase (EC 2.1.2.1), encoded by oryzae_NC_016616_1_1328632_1329873.
- L-Serine0 [oryzae_c] + 0.01 oryzae_SERD_L_oryzae_c upper bound [fraction_reaction] → Pyruvate0 [oryzae_c] + NH30 [oryzae_c]. L-serine ammonia-lyase (EC 4.3.1.19, 4.2.1.16), no gene assigned.
- L-Serine0 + H4MPT0 → H2O0 + Glycine0 + 5,10-Methylenetetrahydromethanopterin0 in the oryzae_c. 5,10-methylenetetrahydromethanopterin:glycine hydroxymethyltransferase (EC 2.1.2.1), encoded by oryzae_NC_016616_1_1328632_1329873. Closed in the default model.

Genes: oryzae_NC_016616_1_3244409_3245200, oryzae_NC_016616_1_3245257_3246423, oryzae_NC_016616_1_763311_764141, oryzae_NC_016616_1_1328632_1329873, NC_016616_1_92490_91645